# De Novo Triacylglycerol Biosynthesis TG(18:0/16:0/18:0) (SMP0152203, PW153872)

Organism: Bos taurus
Category: Metabolite Pathway / Metabolic
Propagated by homology from SMP0018287

## Description
A triglyceride (TG, triacylglycerol, TAG, or triacylglyceride) is an ester derived from glycerol and three fatty acids. Triglycerides are the main constituents of body fat in humans and other animals, as well as vegetable fat. They are also present in the blood to enable the bidirectional transference of adipose fat and blood glucose from the liver, and are a major component of human skin oils. (Wikipedia) De novo biosynthesis of triglycerides is also known as the phosphatidic acid pathway, and it is mainly associated with the liver and adipose tissue. All membrane-localized enzymes are coloured dark green in the image. First, dihydroxyacetone phosphate (or glycerone phosphate) from glycolysis is used by the cytosolic enzyme glycerol-3-phosphate dehydrogenase [NAD(+)] to synthesize sn-glycerol 3-phosphate. Second, the mitochondrial outer membrane enzyme glycerol-3-phosphate acyltransferase esterifies an acyl-group to the sn-1 position of sn-glycerol 3-phosphate to form 1-acyl-sn-glycerol 3-phosphate (lysophosphatidic acid or LPA). The next three steps are localized to the endoplasmic reticulum membrane. The enzyme 1-acyl-sn-glycerol-3-phosphate acyltransferase converts LPA into phosphatidic acid (1,2-diacyl-sn-glycerol 3-phosphate) by esterifying an acyl-group to the sn-2 position of the glycerol backbone. Next, magnesium-dependent phosphatidate phosphatase catalyzes the conversion of phosphatidic acid into diacylglycerol. Last, the enzyme diacylglycerol O-acyltransferase synthesizes triacylglycerol from diacylglycerol and a fatty acyl-CoA.

## Reactions among these elements
1. PA(18:0/16:0) + Water => DG(18:0/16:0/0:0) + Phosphate; catalyst: Phosphatidate phosphatase
2. DG(18:0/16:0/0:0) + Stearoyl-CoA => TG(18:0/16:0/18:0) + Coenzyme A; catalyst: Diacylglycerol O-acyltransferase
3. Dihydroxyacetone phosphate + NADH => Glycerol 3-phosphate + NAD; catalyst: Glycerol-3-phosphate dehydrogenase [NAD(+)], cytoplasmic (GPD1)
4. Stearoyl-CoA + Glycerol 3-phosphate => Coenzyme A + LysoPA(18:0/0:0); catalyst: Glycerol-3-phosphate acyltransferase (GNPAT), glycerol-3-phosphate acyltransferase

## Proteins
Glycerol-3-phosphate dehydrogenase [NAD(+)], cytoplasmic (GPD1, Q5EA88)

## Metabolites
Coenzyme A; DG(18:0/16:0/0:0); Dihydroxyacetone phosphate; Glycerol 3-phosphate; Hydrogen Ion; LysoPA(18:0/0:0); NAD; NADH; PA(18:0/16:0); Phosphate; Stearoyl-CoA; TG(18:0/16:0/18:0); Water

## References
PMID 16305752, PMID 16276094, PMID 11860120, PMID 19393038, PMID 11827942, PMID 12077321